GCA_000018045.1 (dienerlab/2026_strain_course): hydrogen to fumarate electron transfer
Organism: an organism or community that the file does not name
7 reactions and 6 genes.

- Fumarate + Menaquinol 8 -> Succinate + Menaquinone 8 in the cytosol. fumarate reductase (EC 1.3.5.1), encoded by (CP000822_1_172 or CP000822_1_2011 or CP000822_1_3061 or CP000822_1_3062) and CP000822_1_3063 and CP000822_1_3064.
- Succinate + Ubiquinone-8 -> Fumarate + Ubiquinol-8 in the cytosol. fumarate reductase complex (i.e. FRD, involved in anaerobic respiration, repressed in aerobic respiration) (EC 1.3.5.1), encoded by (CP000822_1_172 or CP000822_1_2011 or CP000822_1_3061 or CP000822_1_3062) and CP000822_1_3063 and CP000822_1_3064.
- Fumarate + 2-Demethylmenaquinol 8 -> Succinate + 2-Demethylmenaquinone 8 in the cytosol. fumarate reductase (EC 1.3.5.1), encoded by (CP000822_1_172 or CP000822_1_2011 or CP000822_1_3061 or CP000822_1_3062) and CP000822_1_3063 and CP000822_1_3064.
- Succinate + Ubiquinone-6 -> Fumarate + Ubiquinol-6 in the cytosol. Succinic dehydrogenase (EC 1.3.5.1), encoded by (CP000822_1_172 or CP000822_1_2011 or CP000822_1_3061 or CP000822_1_3062) and CP000822_1_3063 and CP000822_1_3064.
- Fumarate + Menaquinol6 -> Succinate + Menaquinone6 in the cytosol. fumarate reductase (EC 1.3.5.1), encoded by (CP000822_1_172 or CP000822_1_2011 or CP000822_1_3061 or CP000822_1_3062) and CP000822_1_3063 and CP000822_1_3064.
- Fumarate [cytosol] + mql7 [extracellular space] <-> Succinate [cytosol] + Menaquinone 7 [extracellular space]. succinate dehydrogenase (menaquinol 7:0 proton) (EC 1.3.5.1), encoded by (CP000822_1_172 or CP000822_1_2011 or CP000822_1_3061 or CP000822_1_3062) and CP000822_1_3063 and CP000822_1_3064.
- Fumarate [cytosol] + methymenaquinol 7 [extracellular space] -> Succinate [cytosol] + methylmenaquinone 7 [extracellular space]. succinate dehydrogenase (methylmenaquinol 7: 0proton) (EC 1.3.5.1), encoded by (CP000822_1_172 or CP000822_1_2011 or CP000822_1_3061 or CP000822_1_3062) and CP000822_1_3063 and CP000822_1_3064.